One subsystem of GCF_964251825.1 (pascalaldo/bigg_models_data), a genome-scale metabolic model of an organism or community that the file does not name: 29 reactions and 52 genes.
The model file names no subsystems; reactions are grouped by the subsystem or pathway that their identifiers have in BiGG, VMH, KEGG or MetaCyc, so a group may be only a fragment of its pathway.

1. Acetaldehyde reversible transport
   Acetaldehyde [extracellular space] <=> Acetaldehyde [cytosol]
   Genes: none (spontaneous)

2. N-acetyl-D-mannosamine transport via PTS
   N-Acetyl-D-mannosamine [extracellular space] + Phosphoenolpyruvate [cytosol] => N-Acetyl-D-mannosamine 6-phosphate [cytosol] + Pyruvate [cytosol]
   Genes: CLOINNGCF_964251825_09930 or (CLOINNGCF_964251825_09370 and CLOINNGCF_964251825_14020)

3. L alanine reversible transport via proton symport
   L-Alanine [extracellular space] + H+ [extracellular space] => L-Alanine [cytosol] + H+ [cytosol]
   Genes: CLOINNGCF_964251825_05720 or CLOINNGCF_964251825_16235

4. Alanine-Sodium symporter
   L-Alanine [extracellular space] + Sodium [extracellular space] => L-Alanine [cytosol] + Sodium [cytosol]
   Genes: CLOINNGCF_964251825_05720 or CLOINNGCF_964251825_16235

5. Biotin uptake
   Biotin [extracellular space] + H+ [extracellular space] => Biotin [cytosol] + H+ [cytosol]
   Genes: CLOINNGCF_964251825_09520

6. Benzoate transport (diffusion)
   Benzoate [extracellular space] <=> Benzoate [cytosol]
   Genes: none (spontaneous)

7. CO2 transporter via diffusion
   CO2 [extracellular space] <=> CO2 [cytosol]
   Genes: none (spontaneous)

8. Deoxyribose transport via ABC system
   ATP [cytosol] + Deoxyribose [extracellular space] + H2O [cytosol] => ADP [cytosol] + Deoxyribose [cytosol] + H+ [cytosol] + Phosphate [cytosol]
   Genes: CLOINNGCF_964251825_01030 and CLOINNGCF_964251825_12680

9. Iron  II  transport
   Fe2+ [extracellular space] => Fe2+ [cytosol]
   Genes: CLOINNGCF_964251825_09890 or CLOINNGCF_964251825_09895 or CLOINNGCF_964251825_09900 or CLOINNGCF_964251825_10290 or CLOINNGCF_964251825_10295 or CLOINNGCF_964251825_10835 or CLOINNGCF_964251825_16250 or CLOINNGCF_964251825_16850 or CLOINNGCF_964251825_18390

10. Fructose transport via PEP:Pyr PTS (f6p generating)
   D-Fructose [extracellular space] + Phosphoenolpyruvate [cytosol] => D-Fructose 6-phosphate [cytosol] + Pyruvate [cytosol]
   Genes: CLOINNGCF_964251825_02355 or (CLOINNGCF_964251825_07725 and CLOINNGCF_964251825_07730) or (CLOINNGCF_964251825_12750 and CLOINNGCF_964251825_12755) or (CLOINNGCF_964251825_05945 and CLOINNGCF_964251825_07155 and CLOINNGCF_964251825_08940) or (CLOINNGCF_964251825_06380 and CLOINNGCF_964251825_06385 and CLOINNGCF_964251825_18340) or (CLOINNGCF_964251825_01890 and CLOINNGCF_964251825_08685 and CLOINNGCF_964251825_17245 and CLOINNGCF_964251825_19355) or (CLOINNGCF_964251825_08340 and CLOINNGCF_964251825_13825 and CLOINNGCF_964251825_16510 and CLOINNGCF_964251825_21555) or (CLOINNGCF_964251825_10010 and CLOINNGCF_964251825_10020 and CLOINNGCF_964251825_10025 and CLOINNGCF_964251825_10030)

11. Glycine reversible transport via proton symport
   Glycine [extracellular space] + H+ [extracellular space] => Glycine [cytosol] + H+ [cytosol]
   Genes: CLOINNGCF_964251825_16235

12. Guanine transport
   Guanine [extracellular space] <=> Guanine [cytosol]
   Genes: CLOINNGCF_964251825_13065

13. Guanine reversible transport via proton symport
   Guanine [extracellular space] + H+ [extracellular space] => Guanine [cytosol] + H+ [cytosol]
   Genes: CLOINNGCF_964251825_16140

14. H2O transport via diffusion
   H2O [extracellular space] <=> H2O [cytosol]
   Genes: none (spontaneous)

15. Hypoxanthine reversible transport via proton symport
   H+ [extracellular space] + Hypoxanthine [extracellular space] => H+ [cytosol] + Hypoxanthine [cytosol]
   Genes: CLOINNGCF_964251825_16140

16. Potassium reversible transport  via proton symport
   H+ [extracellular space] + Potassium [extracellular space] => H+ [cytosol] + Potassium [cytosol]
   Genes: CLOINNGCF_964251825_12115

17. Maltose transport in via proton symport
   H+ [extracellular space] + Maltose [extracellular space] => H+ [cytosol] + Maltose [cytosol]
   Genes: CLOINNGCF_964251825_03820

18. D mannose transport in via proton symport
   H+ [extracellular space] + D-Mannose [extracellular space] => H+ [cytosol] + D-Mannose [cytosol]
   Genes: CLOINNGCF_964251825_03820

19. Sodium proton antiporter  HNA is 11
   H+ [extracellular space] + Sodium [cytosol] => H+ [cytosol] + Sodium [extracellular space]
   Genes: CLOINNGCF_964251825_14860

20. Ammonia reversible transport
   Ammonium [extracellular space] <=> Ammonium [cytosol]
   Genes: CLOINNGCF_964251825_01220

21. Heme transport
   Protoheme [extracellular space] <=> Protoheme [cytosol]
   Genes: CLOINNGCF_964251825_12525

22. Spermidine transport in via proton antiport
   H+ [extracellular space] + Spermidine [cytosol] => H+ [cytosol] + Spermidine [extracellular space]
   Genes: CLOINNGCF_964251825_03040

23. Sucrose transport in via proton symport
   H+ [extracellular space] + Sucrose [extracellular space] => H+ [cytosol] + Sucrose [cytosol]
   Genes: CLOINNGCF_964251825_03820

24. Thymine reversible transport via facilated diffusion
   Thymine [extracellular space] <=> Thymine [cytosol]
   Genes: CLOINNGCF_964251825_13065

25. Uracil transport via facilated diffusion
   Uracil [extracellular space] <=> Uracil [cytosol]
   Genes: CLOINNGCF_964251825_13065

26. D xylose reversible transport
   D-Xylose [extracellular space] <=> D-Xylose [cytosol]
   Genes: CLOINNGCF_964251825_08455 and CLOINNGCF_964251825_15035 and CLOINNGCF_964251825_15040 and CLOINNGCF_964251825_16575

Boundary reactions, extracellular space, both ways: L Arabinitol; Nicotinamide.

Boundary reactions, cytosol, both ways: D-Aspartate.

Subsystem: Transport, extracellular